Organism: Mus musculus
Category: Metabolic

## Description
A triglyceride (TG, triacylglycerol, TAG, or triacylglyceride) is an ester derived from glycerol and three fatty acids. Triglycerides are the main constituents of body fat in humans and other animals, as well as vegetable fat. They are also present in the blood to enable the bidirectional transference of adipose fat and blood glucose from the liver, and are a major component of human skin oils (Wikipedia). De novo biosynthesis of triglycerides is also known as the phosphatidic acid pathway, and it is mainly associated with the liver and adipose tissue. All membrane-localized enzymes are coloured dark green in the image. First, dihydroxyacetone phosphate (or glycerone phosphate) from glycolysis is used by the cytosolic enzyme glycerol-3-phosphate dehydrogenase [NAD(+)] to synthesize sn-glycerol 3-phosphate. Second, the mitochondrial outer membrane enzyme glycerol-3-phosphate acyltransferase esterifies an acyl-group to the sn-1 position of sn-glycerol 3-phosphate to form 1-acyl-sn-glycerol 3-phosphate (lysophosphatidic acid or LPA). The next three steps are localized to the endoplasmic reticulum membrane. The enzyme 1-acyl-sn-glycerol-3-phosphate acyltransferase converts LPA into phosphatidic acid (1,2-diacyl-sn-glycerol 3-phosphate) by esterifying an acyl-group to the sn-2 position of the glycerol backbone. Next, magnesium-dependent phosphatidate phosphatase catalyzes the conversion of phosphatidic acid into diacylglycerol. Last, the enzyme diacylglycerol O-acyltransferase synthesizes triacylglycerol from diacylglycerol and a fatty acyl-CoA.

## Proteins
Diacylglycerol O-acyltransferase 1 (Dgat1, Q9Z2A7); Glycerol-3-phosphate acyltransferase 1, mitochondrial (Gpam, Q61586); Phosphatidate phosphatase LPIN1 (Lpin1, Q91ZP3); 1-acyl-sn-glycerol-3-phosphate acyltransferase beta (Agpat2, Q8K3K7); Glycerol-3-phosphate dehydrogenase [NAD(+)], cytoplasmic (Gpd1, P13707)

## Metabolites
Coenzyme A; DG(15:0/18:3(9Z,12Z,15Z)/0:0); Dihydroxyacetone phosphate; Eicosadienoyl-CoA; Glycerol 3-phosphate; Hydrogen Ion; LPA(15:0/0:0); NAD; NADH; PA(15:0/18:3(9Z,12Z,15Z)); Pentadecanoyl-CoA; Phosphate; TG(15:0/18:3(9Z,12Z,15Z)/20:2(11Z,14Z)); Water; alpha-Linolenoyl-CoA

## Reactions and transport
1. NADH + Dihydroxyacetone phosphate + Hydrogen Ion => NAD + Glycerol 3-phosphate; catalysed by Glycerol-3-phosphate dehydrogenase [NAD(+)], cytoplasmic (Gpd1)
2. Pentadecanoyl-CoA + Glycerol 3-phosphate => Coenzyme A + LPA(15:0/0:0); catalysed by Glycerol-3-phosphate acyltransferase 1, mitochondrial (Gpam)
3. Transport: LPA(15:0/0:0) [Mitochondrial Outer Membrane] => LPA(15:0/0:0) [Endoplasmic Reticulum Membrane]
4. alpha-Linolenoyl-CoA + LPA(15:0/0:0) => Coenzyme A + PA(15:0/18:3(9Z,12Z,15Z)); catalysed by 1-acyl-sn-glycerol-3-phosphate acyltransferase beta (Agpat2)
5. Water + PA(15:0/18:3(9Z,12Z,15Z)) => DG(15:0/18:3(9Z,12Z,15Z)/0:0) + Phosphate; catalysed by Phosphatidate phosphatase LPIN1 (Lpin1)
6. Eicosadienoyl-CoA + DG(15:0/18:3(9Z,12Z,15Z)/0:0) => Coenzyme A + TG(15:0/18:3(9Z,12Z,15Z)/20:2(11Z,14Z)); catalysed by Diacylglycerol O-acyltransferase 1 (Dgat1)

## Linked pathways
Glycolysis via Dihydroxyacetone phosphate

Pathway: De Novo Triacylglycerol Biosynthesis TG(15:0/18:3(9Z,12Z,15Z)/20:2(11Z,14Z)) (SMP0064936, PW065946)